A KEGG organism pathway
Organism: Marinobacter nauticus VT8 (Prokaryotes > Bacteria > other Gammaproteobacteria > Marinobacter)
The steps and any description are KEGG's general ones. This genome's genes are matched to them by orthology.

Interactions and regulation (reference wiring, genes placed by orthology)
* Key: -> activation, -| inhibition, => induced expression, =| repressed expression, --- binding, -+- dissociation, ..> indirect effect, -/- lost interaction, ... state change.
* Maqu_1122 [iscS] -> Maqu_1694 [tusA]/Maqu_1779 [tusA]
* Maqu_1694 [tusA]/Maqu_1779 [tusA] -> Maqu_1519 [tusD]
* Maqu_1519 [tusD] -> Maqu_1520 [tusC]; Maqu_1522 [tusE]
* Maqu_1522 [tusE] -> Maqu_1762 [mnmA] (binding/association)
* Maqu_0478 [moaD] --- Maqu_2358 [moeB]
* Maqu_0478 [moaD] -> Maqu_0477 [MOCS2B]
* Maqu_1122 [iscS] -> Maqu_2358 [moeB]
* Maqu_1521 [tusB] -> Maqu_1520 [tusC]
* Maqu_1122 [iscS] -> Maqu_3649 [thiI]

Genes
* Maqu_1122: cysteine desulfurase IscS [K04487; EC 2.8.1.7]
* Maqu_1694: SirA family protein [K04085; EC 2.8.1.-]
* Maqu_1779: SirA family protein [K04085; EC 2.8.1.-]
* Maqu_1521: putative uncharacterized protein involved in oxidation of intracellular sulfur [K07237]
* Maqu_1520: DsrE family protein [K07236]
* Maqu_1519: DsrE family protein [K07235; EC 2.8.1.-]
* Maqu_1522: DsrC family protein [K11179; EC 2.8.1.-]
* Maqu_1762: tRNA (5-methylaminomethyl-2-thiouridylate)-methyltransferase [K00566; EC 2.8.1.13]
* Maqu_0477: molybdopterin synthase subunit MoaE [K03635; EC 2.8.1.12]
* Maqu_3073: GTP cyclohydrolase subunit MoaA [K03639; EC 4.1.99.22]
* Maqu_0478: molybdopterin synthase subunit MoaD [K03636]
* Maqu_2358: UBA/THIF-type NAD/FAD binding protein [K21029; EC 2.7.7.80]
* Maqu_2440: GTP cyclohydrolase subunit MoaC [K03637; EC 4.6.1.17]
* Maqu_0480: molybdenum cofactor biosynthesis protein B [K03638; EC 2.7.7.75]
* Maqu_3649: [ThiS-adenylate] sulfurtransferase [K03151; EC 2.8.1.4]
* Maqu_3504: sulfur carrier protein ThiS [K03154]

Name of this pathway: Sulfur relay system - Marinobacter nauticus VT8
KEGG pathway maq04122
Class: Genetic Information Processing > Folding, sorting and degradation
